Nucleotide sugar metabolism in Escherichia coli O104 H4 str Ec12 0466
Subsystem of AGORA2 Escherichia coli O104 H4 str Ec12 0466, a genome-scale metabolic model of Escherichia coli O104 H4 str Ec12 0466, version 2.01. It holds 6 reactions and 11 genes.

1. GTP:alpha-D-glucose-1-phosphate guanylyltransferase (AGPGT)
   D-Glucose 1-phosphate + GTP + H+ → GDP-glucose + Diphosphate  (cytosol)
   Genes: AK818_RS23840 or WP_000011590.1

2. CDP-3,6-dideoxy-D-glucose 2-epimerase (DDOGE)
   CDP-3,6-dideoxy-D-glucose ⇌ CDP-3,6-dideoxy-D-mannose  (cytosol)
   Genes: AK818_RS15255 or AK818_RS05345

3. ADP:glucose-1-phosphate adenylyltransferase (G1PAT)
   ADP + D-Glucose 1-phosphate + H+ ⇌ ADP alpha-D-glucoside(2-) + phosphate  (cytosol)
   Genes: WP_001090348.1

4. Glucose-1-Phosphate Thymidylyltransferase (G1PTT), EC 2.7.7.24
   dTTP + D-Glucose 1-phosphate + H+ → dTDP-glucose(2-) + Diphosphate  (cytosol)
   Genes: AK818_RS15270 or AK818_RS20815

5. DTDPglucose 4, 6-Dehydratase (TDPGDH), EC 4.2.1.46
   dTDP-glucose(2-) → dTDP-4-dehydro-6-deoxy-alpha-D-glucose(2-) + H2O  (cytosol)
   Genes: WP_001226604.1 or AK818_RS15265

6. ATP:D-ribose-5-phosphate 1-phosphotransferase (R5PPT)
   ATP + alpha-D-Ribose 5-phosphate ⇌ ADP + H+ + D-Ribose 1,5-bisphosphate  (cytosol)
   Genes: AK818_RS26230 or WP_000068079.1

Genes: AK818_RS23840, WP_000011590.1, AK818_RS15255, AK818_RS05345, WP_001090348.1, AK818_RS15270, AK818_RS20815, AK818_RS26230, WP_000068079.1, WP_001226604.1, AK818_RS15265